One subsystem of AGORA2 Salmonella enterica subsp enterica serovar Infantis str SARB27, a genome-scale metabolic model of Salmonella enterica subsp enterica serovar Infantis str SARB27, version 2.01: 18 reactions and 32 genes.

- ADP + beta-L-Aldose 1-phosphate <=> ADP-aldose + hydrogenphosphate in the cytosol. ADP:alpha-D-aldose-1-phosphate adenylyltransferase, encoded by WP_001092256.1.
- Amide + Water <=> R total + Ammonium in the cytosol. Amide hydrolase, encoded by WP_000800208.1 or SEENIN0B_RS26235.
- 2,3-bisphosphonato-D-glycerate(5-) + ATP + proton <=> ADP + Cyclic 2,3-bisphospho-D-glycerate + hydrogenphosphate in the cytosol. cyclic 2,3-diphosphoglycerate synthase, encoded by SEENIN0B_RS20155 or WP_001219244.1.
- L-arginine + Glyceraldehyde 3-phosphate <=> proton + L-N2-(2-Carboxyethyl)arginine + hydrogenphosphate in the cytosol. D-Glyceraldehyde 3-phosphate phosphatase, encoded by WP_000357288.1 or SEENIN0B_RS22385.
- Carbon dioxide + Water <=> proton + Bicarbonate in the cytosol. Carboxylic Acid Dissociation (EC 4.2.1.1), encoded by SEENIN0B_RS07715 or WP_000651590.1. MetaNetX MNXR2856.
- Peptidylproline-(Omega=0) <=> Peptidylproline-(Omega=180) in the cytosol. Peptidylproline Cis-Trans-Isomerase (EC 5.2.1.8), encoded by WP_000969434.1 or WP_000861341.1. Rhea 16240; KEGG R04273.
- Histone-N6-Acetyl-L-Lysine + Coenzyme A <=> Histone-L-Lysine + Acetyl-CoA in the cytosol. Histone Acetyltransferase (EC 2.3.1.48), encoded by WP_000965733.1. Rhea 21995; KEGG R03552.
- tRNA-Containing-N7-Methylguanine + S-Adenosyl-L-homocysteine + proton <=> tRNA-Guanine + S-Adenosyl-L-methionine in the cytosol. S-Adenosyl-L-Methionine:tRNA Guanine N7-Methyltransferase; (EC 2.1.1.33), encoded by WP_001021548.1. Rhea 42711; KEGG R00600.
- Peptide-2-[3-Carboxy-3-(Methylammonio)Propyl]-L-Histidine + S-Adenosyl-L-homocysteine + proton <=> Peptide-2-(3-Carboxy-3-Aminopropyl)-L-Histidine + S-Adenosyl-L-methionine in the cytosol. S-Adenosyl-L-Methionine:2- (3-Carboxy-3-Aminopropyl)-L-Histidine Methyltransferase (EC 2.1.1.98), encoded by WP_000068738.1. Rhea 36422; KEGG R04481.
- 2-Oxocarboxylate + proton <=> Aldehyde + Carbon dioxide in the cytosol. 2-Oxo-acid carboxy-lyase, encoded by SEENIN0B_RS18235.
- Primary alcohol + Nicotinamide adenine dinucleotide <=> Aldehyde + proton + Nicotinamide adenine dinucleotide - reduced in the cytosol. primary_alcohol:NAD+ oxidoreductase, encoded by SEENIN0B_RS13195 or SEENIN0B_RS28060 or SEENIN0B_RS14130 or WP_000645184.1 or WP_000864935.1 or WP_000152563.1 or SEENIN0B_RS24140 or SEENIN0B_RS10845.
- 2-Hydroxymethylnaphthalene + Nicotinamide adenine dinucleotide <=> 2-Naphthaldehyde + proton + Nicotinamide adenine dinucleotide - reduced in the cytosol. alcohol:NAD+ oxidoreductase, encoded by SEENIN0B_RS28060 or SEENIN0B_RS14130 or WP_000645184.1 or SEENIN0B_RS13195 or WP_000152563.1 or WP_000864935.1 or SEENIN0B_RS24140 or SEENIN0B_RS10845.
- 1-Hydroxymethylnaphthalene + Nicotinamide adenine dinucleotide <=> 1-Naphthaldehyde + proton + Nicotinamide adenine dinucleotide - reduced in the cytosol. alcohol:NAD+ oxidoreductase, encoded by SEENIN0B_RS10845 or WP_000152563.1 or WP_000864935.1 or SEENIN0B_RS24140 or SEENIN0B_RS28060 or WP_000645184.1 or SEENIN0B_RS14130 or SEENIN0B_RS13195.
- Water + Phosphate monoester <=> proton + alcohol + hydrogenphosphate in the cytosol. Orthophosphoric-monoester phosphohydrolase (alkaline optimum), encoded by WP_000985570.1 or WP_000217907.1.
- Nicotinamide adenine dinucleotide + Peptide diphthamide <=> proton + Nicotinamide + Peptide N-(ADP-D-ribosyl)diphthamide in the cytosol. NAD+:peptide-diphthamide N-(ADP-D-ribosyl)transferase, encoded by SEENIN0B_RS28615 or WP_000477840.1.
- [Acetyl-CoA carboxylase] phosphate + Water <=> [Acetyl-CoA carboxylase] + proton + hydrogenphosphate in the cytosol. [Acetyl-CoA carboxylase] phosphate phosphohydrolase, encoded by WP_000482224.1.
- Hydrogen peroxide + methanol => formaldehyde + 2 Water in the cytosol. Peroxidase (Multiple Substrates) (EC 1.11.1.21, 1.11.1.6, 1.11.1.7), encoded by (WP_000019114.1 or SEENIN0B_RS26175 or SEENIN0B_RS05730) or (WP_000244731.1 or SEENIN0B_RS26175). Rhea 30694; KEGG R00602; MetaNetX MNXR103159.
- Secondary alcohol + Nicotinamide adenine dinucleotide <=> proton + Ketone + Nicotinamide adenine dinucleotide - reduced in the cytosol. Secondary_alcohol:NAD+ oxidoreductase, encoded by SEENIN0B_RS28060 or SEENIN0B_RS14130 or WP_000645184.1 or SEENIN0B_RS13195 or WP_000152563.1 or WP_000864935.1 or SEENIN0B_RS24140 or SEENIN0B_RS10845.

Genes: WP_001092256.1, WP_000800208.1, SEENIN0B_RS26235, SEENIN0B_RS20155, WP_001219244.1, WP_000357288.1, SEENIN0B_RS22385, SEENIN0B_RS07715, WP_000651590.1, WP_000969434.1, WP_000861341.1, WP_000965733.1, WP_001021548.1, WP_000068738.1, SEENIN0B_RS18235, SEENIN0B_RS28060, SEENIN0B_RS14130, WP_000645184.1, SEENIN0B_RS13195, WP_000152563.1, WP_000864935.1, SEENIN0B_RS24140, SEENIN0B_RS10845, WP_000985570.1, WP_000217907.1, SEENIN0B_RS28615, WP_000477840.1, WP_000482224.1, WP_000019114.1, SEENIN0B_RS26175, SEENIN0B_RS05730, WP_000244731.1

Subsystem: Miscellaneous